One subsystem of SR (SysBioChalmers/EnzymeConstrained_humanModels), a genome-scale metabolic model of Homo sapiens: 5 reactions and 3 genes.

reaction | equation | compartment | EC | gene rule | PMID
HMR_4204 | ATP + thiamin -> AMP + H+ + thiamin-PP | cytosol | 2.7.6.2 | TPK1 | -
HMR_4206 | ATP + thiamin-PP -> ADP + thiamin-PPP | cytosol | 2.7.6.2 | TPK1 | -
HMR_4207 | H2O + thiamin-PPP -> H+ + Pi + thiamin-PP | cytosol | 3.6.1.28 | THTPA | -
HMR_4208 | H2O + thiamin-PP -> H+ + Pi + thiamin-P | cytosol | 3.6.1.15 | NTPCR | -
HMR_8744 | H2O + thiamin-PP -> H+ + Pi + thiamin-P | mitochondria | - | NTPCR | -

Subsystem: Thiamine metabolism